Cell cycle - Caulobacter - Sphingopyxis sp. PAMC25046
KEGG pathway sphx04112
Organism: Sphingopyxis sp. PAMC25046 (Prokaryotes > Bacteria > Alphaproteobacteria > Sphingopyxis)
Genes are placed on KEGG's reference pathway by orthology. The organism may not use every step.
Only part of this genome's gene assignments is listed here.
Class: Cellular Processes > Cell growth and death

[Interactions and regulation (reference wiring, genes placed by orthology)]
* Key: -> activation, -| inhibition, => induced expression, =| repressed expression, --- binding, -+- dissociation, ..> indirect effect, -/- lost interaction, ... state change.
* dnaA => E5675_09190 [dnaB]
* E5675_13000 [lon] -| E5675_12470 [ccrM]
* the complex of E5675_19345 [clpP] + clpX -| E5675_03385 [ctrA]
* the complex of E5675_19345 [clpP] + clpX -| E5675_12140 [cpdR]
* E5675_03385 [ctrA] => E5675_20380 [divK]; E5675_06595 [ftsQ]; ftsZ; ftsA; E5675_06570 [ftsW]; murG; E5675_12470 [ccrM]; E5675_08125 [dgcB]
* E5675_20380 [divK] -| E5675_07180 [cckA]

[Genes]
* E5675_13000: endopeptidase La [K01338; EC 3.4.21.53]
* E5675_19345: ATP-dependent Clp protease proteolytic subunit [K01358; EC 3.4.21.92]
* dnaA (E5675_02400): chromosomal replication initiator protein [K02313]
* E5675_09190: replicative DNA helicase [K02314; EC 5.6.2.3]
* murG (E5675_06575): undecaprenyldiphospho-muramoylpentapeptide beta-N-acetylglucosaminyltransferase [K02563; EC 2.4.1.227]
* ftsZ (E5675_06605): cell division protein FtsZ [K03531]
* clpX (E5675_19350): ATP-dependent Clp protease ATP-binding subunit ClpX [K03544]
* E5675_06570: cell division protein FtsW [K03588; EC 2.4.99.28]
* E5675_06595: FtsQ-type POTRA domain-containing protein [K03589]
* ftsA (E5675_06600): cell division protein FtsA [K03590]
* E5675_20380: response regulator [K11443]
* rseP (E5675_06245): regulator of sigma E protease [K11749; EC 3.4.24.-]
* E5675_12470: site-specific DNA-methyltransferase [K13581; EC 2.1.1.72]
* E5675_03385: response regulator transcription factor [K13584]
* E5675_07180: response regulator [K13587; EC 2.7.13.3]
* E5675_12140: response regulator [K13589]
* E5675_08125: GGDEF domain-containing protein [K13590; EC 2.7.7.65]
